One subsystem of Model Exported from COBRA Toolbox (emilpaulitz/PCM), a genome-scale metabolic model of an organism or community that the file does not name: 5 reactions and 8 genes.

1. AICAR transformylase, EC 2.1.2.3
   10-Formyltetrahydrofolate + 5-amino-1-(5-phospho-D-ribosyl)imidazole-4-carboxamide → 5,6,7,8-Tetrahydrofolate + 5-Formamidoimidazole-4-carboxamide ribotide  (chloroplast)
   Genes: LOC104432108 or LOC104432451 or lcl_NC_052612.1_prot_XP_010043217.2_1038 or lcl_NC_052612.1_prot_XP_039173115.1_1061

2. FGAM_L-glutamate amido-ligase, EC 6.3.5.3
   H2O, water + Adenosine 5-triphosphate + Glutamine + 5-phosphoribosyl-formylglycinamide → Adenosine 5-diphosphate + Orthophosphate + Glutamate + H+, proton + 5-phosphoribosyl-N-formyl glycineamidine  (chloroplast)

3. 2-Formamido-5-phospo-ribosyl acetamide cyclo-ligase, EC 6.3.3.1
   Adenosine 5-triphosphate + 5-phosphoribosyl-N-formyl glycineamidine → Adenosine 5-diphosphate + Orthophosphate + H+, proton + 5-Aminoimidazole ribonucleotide  (chloroplast)
   Genes: lcl_NC_052612.1_prot_XP_039156708.1_3591 or lcl_NC_052616.1_prot_XP_010041721.2_2267

4. PRAM_GAR lygase, EC 6.3.4.13
   Adenosine 5-triphosphate + Glycine + 5-phospho-beta-D-ribosylaminium → Adenosine 5-diphosphate + Orthophosphate + H+, proton + 5-phosphoribosylglycineamide  (chloroplast)
   Genes: LOC104420871

5. SAICAR synthetase, EC 6.3.2.6
   Adenosine 5-triphosphate + Aspartate + 5-amino-1-(5-phosphonato-D-ribosyl)imidazolium-4-carboxylate → Adenosine 5-diphosphate + Orthophosphate + 2 H+, proton + (2S)-2-[5-amino-1-(5-O-phosphonato-beta-D-ribosyl)imidazole-4-carboxamido]succinate  (chloroplast)
   Genes: LOC104448005

Genes: LOC104432108, LOC104432451, lcl_NC_052612.1_prot_XP_010043217.2_1038, lcl_NC_052612.1_prot_XP_039173115.1_1061, lcl_NC_052612.1_prot_XP_039156708.1_3591, lcl_NC_052616.1_prot_XP_010041721.2_2267, LOC104420871, LOC104448005

Subsystem: IMP synthesis